Threonine and Lysine Metabolism in an organism or community that the file does not name
Subsystem of SRR9222488.asm1 (Gibbons-Lab/2021_microbiome_course_data), a genome-scale metabolic model of an organism or community that the file does not name. It holds 17 reactions and 21 genes.
The model file names no subsystems; reactions are grouped by the subsystem or pathway that their identifiers have in BiGG, VMH, KEGG or MetaCyc, so a group may be only a fragment of its pathway.

1. Aminopropanol dehydrogenase reversible, EC 1.1.1.75, 2.3.1.37
   Aminoacetone + H+ + NADH <=> 1-Aminopropan-2-ol + NAD+  (cytosol)
   Genes: k79_1_40

2. Aspartate kinase, EC 2.7.2.4
   L-Aspartate + ATP <=> 4-Phospho-L-aspartate + ADP  (cytosol)
   Genes: k79_38_92 or k79_50_96

3. Aspartate-semialdehyde dehydrogenase, EC 1.2.1.11
   L-Aspartate 4-semialdehyde + NADP+ + Phosphate <=> 4-Phospho-L-aspartate + H+ + NADPH  (cytosol)
   Genes: k79_38_93 or k79_50_97

4. L-allo-threonine dehydrogenase, EC 1.1.1.381
   L-Allo-threonine + NADP+ <=> L-2-Amino-3-oxobutanoate + H+ + NADPH  (cytosol)

5. Homoserine dehydrogenase (NADPH), EC 1.1.1.3
   L-Homoserine + NADP+ <=> L-Aspartate 4-semialdehyde + H+ + NADPH  (cytosol)
   Genes: k79_50_96

6. Dihydrodipicolinate synthase
   L-Aspartate 4-semialdehyde + Pyruvate => 2,3-Dihydrodipicolinate + 2 H2O + H+  (cytosol)
   Genes: k79_38_91 or k79_50_98 or k79_66_27

7. Dihydrodipicolinate reductase (NADPH), EC 1.3.1.26
   2,3-Dihydrodipicolinate + H+ + NADPH => NADP+ + 2,3,4,5-Tetrahydrodipicolinate  (cytosol)
   Genes: k79_103_90 or k79_50_99

8. Tetrahydrodipicolinate succinylase, EC 2.3.1.117
   H2O + Succinyl-CoA + 2,3,4,5-Tetrahydrodipicolinate => CoA + N-Succinyl-2-L-amino-6-oxoheptanedioate  (cytosol)
   Genes: k79_50_100

9. Succinyldiaminopimelate transaminase, EC 2.6.1.17
   2-Oxoglutarate + N-Succinyl-LL-2,6-diaminoheptanedioate <=> L-Glutamate + N-Succinyl-2-L-amino-6-oxoheptanedioate  (cytosol)
   Genes: k79_57_20 or k79_59_2 or k79_67_110

10. Phospho-L-threonine phosphatase (periplasmic), EC 3.1.3
   H2O + L-Threonine O-3-phosphate => Phosphate + L-Threonine  (periplasm)
   Genes: k79_82_72

11. Succinyl-diaminopimelate desuccinylase, EC 3.5.1.18
   H2O + N-Succinyl-LL-2,6-diaminoheptanedioate => LL-2,6-Diaminoheptanedioate + Succinate  (cytosol)

12. Diaminopimelate epimerase, EC 5.1.1.7
   LL-2,6-Diaminoheptanedioate <=> Meso-2,6-Diaminoheptanedioate  (cytosol)
   Genes: k79_35_14

13. Diaminopimelate decarboxylase, EC 4.1.1.20
   Meso-2,6-Diaminoheptanedioate + H+ => CO2 + L-Lysine  (cytosol)
   Genes: k79_50_95

14. Lysine decarboxylase, EC 4.1.1.18
   H+ + L-Lysine => 1,5-Diaminopentane + CO2  (cytosol)
   Genes: k79_17_30

15. L-allo-Threonine Aldolase
   L-Allo-threonine => Acetaldehyde + Glycine  (cytosol)
   Genes: k79_116_14 or k79_71_13

16. Threonine synthase, EC 4.2.3.1
   H2O + O-Phospho-L-homoserine => Phosphate + L-Threonine  (cytosol)

17. Threonine aldolase, EC 4.1.2.48, 4.1.2.5
   L-Threonine => Acetaldehyde + Glycine  (cytosol)
   Genes: k79_112_14 or k79_116_14 or k79_71_13